Reactions with no subsystem in Komagataella phaffii GS115 (part 85 of 115)
Subsystem of modelPP_Insulin (edkerk/pcSecYeastSpecies), a genome-scale metabolic model of Komagataella phaffii GS115. It holds 18082 reactions and 849 genes.

15672. r_PAS_chr2-2_0193_peptide_translation
   1518 H2O + 759 ATP + 759 GTP + 28 L-Tyrosyl-tRNA(Tyr) + 12 L-Alanyl-tRNA(Ala) + 14 L-Arginyl-tRNA(Arg) + 16 L-Asparaginyl-tRNA(Asn) + 10 L-Cysteinyl-tRNA(Cys) + 13 L-Glutaminyl-tRNA(Gln) + 19 Glycyl-tRNA(Gly) + 9 L-Histidyl-tRNA(His) + 37 L-Isoleucyl-tRNA(Ile) + 39 L-Leucyl-tRNA(Leu) + 23 L-Lysine-tRNA (Lys) + 11 L-Methionyl-tRNA (Met) + 26 L-Phenylalanyl-tRNA(Phe) + 7 L-Prolyl-tRNA(Pro) + 30 L-Seryl-tRNA(Ser) + 18 L-Threonyl-tRNA(Thr) + 10 L-Tryptophanyl-tRNA(Trp) + 25 L-Valyl-tRNA(Val) + 21 L-Aspartyl-tRNA(Asp) + 11 L-Glutamyl-tRNA(Glu) → 1518 H+ + 1518 Phosphate + 759 ADP + 759 GDP + 28 tRNA(Tyr) + 12 tRNA(Ala) + 14 tRNA(Arg) + 16 tRNA(Asn) + 10 tRNA(Cys) + 13 tRNA(Gln) + 19 tRNA(Gly) + 9 tRNA(His) + 37 tRNA(Ile) + 39 tRNA(Leu) + 23 tRNA(Lys) + 11 tRNA(Met) + 26 tRNA(Phe) + 7 tRNA(Pro) + 30 tRNA(Ser) + 18 tRNA(Thr) + 10 tRNA(Trp) + 25 tRNA(Val) + 21 tRNA(Asp) + 11 tRNA (Glu) + PAS_chr2-2_0193_peptide  (cytoplasm)

15673. r_PAS_chr2-2_0201_peptide_translation
   2154 H2O + 1077 ATP + 1077 GTP + 24 L-Tyrosyl-tRNA(Tyr) + 21 L-Alanyl-tRNA(Ala) + 29 L-Arginyl-tRNA(Arg) + 31 L-Asparaginyl-tRNA(Asn) + 11 L-Cysteinyl-tRNA(Cys) + 12 L-Glutaminyl-tRNA(Gln) + 30 Glycyl-tRNA(Gly) + 13 L-Histidyl-tRNA(His) + 28 L-Isoleucyl-tRNA(Ile) + 43 L-Leucyl-tRNA(Leu) + 40 L-Lysine-tRNA (Lys) + 14 L-Methionyl-tRNA (Met) + 39 L-Phenylalanyl-tRNA(Phe) + 26 L-Prolyl-tRNA(Pro) + 57 L-Seryl-tRNA(Ser) + 18 L-Threonyl-tRNA(Thr) + 10 L-Tryptophanyl-tRNA(Trp) + 30 L-Valyl-tRNA(Val) + 23 L-Aspartyl-tRNA(Asp) + 39 L-Glutamyl-tRNA(Glu) → 2154 H+ + 2154 Phosphate + 1077 ADP + 1077 GDP + 24 tRNA(Tyr) + 21 tRNA(Ala) + 29 tRNA(Arg) + 31 tRNA(Asn) + 11 tRNA(Cys) + 12 tRNA(Gln) + 30 tRNA(Gly) + 13 tRNA(His) + 28 tRNA(Ile) + 43 tRNA(Leu) + 40 tRNA(Lys) + 14 tRNA(Met) + 39 tRNA(Phe) + 26 tRNA(Pro) + 57 tRNA(Ser) + 18 tRNA(Thr) + 10 tRNA(Trp) + 30 tRNA(Val) + 23 tRNA(Asp) + 39 tRNA (Glu) + PAS_chr2-2_0201_peptide  (cytoplasm)

15674. r_PAS_chr2-2_0204_peptide_translation
   1398 H2O + 699 ATP + 699 GTP + 12 L-Tyrosyl-tRNA(Tyr) + 21 L-Alanyl-tRNA(Ala) + 18 L-Arginyl-tRNA(Arg) + 22 L-Asparaginyl-tRNA(Asn) + 2 L-Cysteinyl-tRNA(Cys) + 12 L-Glutaminyl-tRNA(Gln) + 14 Glycyl-tRNA(Gly) + 12 L-Histidyl-tRNA(His) + 20 L-Isoleucyl-tRNA(Ile) + 35 L-Leucyl-tRNA(Leu) + 18 L-Lysine-tRNA (Lys) + 7 L-Methionyl-tRNA (Met) + 19 L-Phenylalanyl-tRNA(Phe) + 20 L-Prolyl-tRNA(Pro) + 26 L-Seryl-tRNA(Ser) + 23 L-Threonyl-tRNA(Thr) + 3 L-Tryptophanyl-tRNA(Trp) + 25 L-Valyl-tRNA(Val) + 13 L-Aspartyl-tRNA(Asp) + 27 L-Glutamyl-tRNA(Glu) → 1398 H+ + 1398 Phosphate + 699 ADP + 699 GDP + 12 tRNA(Tyr) + 21 tRNA(Ala) + 18 tRNA(Arg) + 22 tRNA(Asn) + 2 tRNA(Cys) + 12 tRNA(Gln) + 14 tRNA(Gly) + 12 tRNA(His) + 20 tRNA(Ile) + 35 tRNA(Leu) + 18 tRNA(Lys) + 7 tRNA(Met) + 19 tRNA(Phe) + 20 tRNA(Pro) + 26 tRNA(Ser) + 23 tRNA(Thr) + 3 tRNA(Trp) + 25 tRNA(Val) + 13 tRNA(Asp) + 27 tRNA (Glu) + PAS_chr2-2_0204_peptide  (cytoplasm)

15675. r_PAS_chr2-2_0209_peptide_translation
   2262 H2O + 1131 ATP + 1131 GTP + 23 L-Tyrosyl-tRNA(Tyr) + 19 L-Alanyl-tRNA(Ala) + 29 L-Arginyl-tRNA(Arg) + 23 L-Asparaginyl-tRNA(Asn) + 13 L-Cysteinyl-tRNA(Cys) + 26 L-Glutaminyl-tRNA(Gln) + 29 Glycyl-tRNA(Gly) + 13 L-Histidyl-tRNA(His) + 36 L-Isoleucyl-tRNA(Ile) + 62 L-Leucyl-tRNA(Leu) + 41 L-Lysine-tRNA (Lys) + 13 L-Methionyl-tRNA (Met) + 20 L-Phenylalanyl-tRNA(Phe) + 22 L-Prolyl-tRNA(Pro) + 45 L-Seryl-tRNA(Ser) + 32 L-Threonyl-tRNA(Thr) + 7 L-Tryptophanyl-tRNA(Trp) + 34 L-Valyl-tRNA(Val) + 37 L-Aspartyl-tRNA(Asp) + 41 L-Glutamyl-tRNA(Glu) → 2262 H+ + 2262 Phosphate + 1131 ADP + 1131 GDP + 23 tRNA(Tyr) + 19 tRNA(Ala) + 29 tRNA(Arg) + 23 tRNA(Asn) + 13 tRNA(Cys) + 26 tRNA(Gln) + 29 tRNA(Gly) + 13 tRNA(His) + 36 tRNA(Ile) + 62 tRNA(Leu) + 41 tRNA(Lys) + 13 tRNA(Met) + 20 tRNA(Phe) + 22 tRNA(Pro) + 45 tRNA(Ser) + 32 tRNA(Thr) + 7 tRNA(Trp) + 34 tRNA(Val) + 37 tRNA(Asp) + 41 tRNA (Glu) + PAS_chr2-2_0209_peptide  (cytoplasm)

15676. r_PAS_chr2-2_0219_peptide_translation
   750 H2O + 375 ATP + 375 GTP + 6 L-Tyrosyl-tRNA(Tyr) + 14 L-Alanyl-tRNA(Ala) + 11 L-Arginyl-tRNA(Arg) + 9 L-Asparaginyl-tRNA(Asn) + 2 L-Cysteinyl-tRNA(Cys) + 3 L-Glutaminyl-tRNA(Gln) + 12 Glycyl-tRNA(Gly) + 2 L-Histidyl-tRNA(His) + 10 L-Isoleucyl-tRNA(Ile) + 16 L-Leucyl-tRNA(Leu) + 15 L-Lysine-tRNA (Lys) + 3 L-Methionyl-tRNA (Met) + 10 L-Phenylalanyl-tRNA(Phe) + 7 L-Prolyl-tRNA(Pro) + 15 L-Seryl-tRNA(Ser) + 11 L-Threonyl-tRNA(Thr) + L-Tryptophanyl-tRNA(Trp) + 12 L-Valyl-tRNA(Val) + 9 L-Aspartyl-tRNA(Asp) + 19 L-Glutamyl-tRNA(Glu) → 750 H+ + 750 Phosphate + 375 ADP + 375 GDP + 6 tRNA(Tyr) + 14 tRNA(Ala) + 11 tRNA(Arg) + 9 tRNA(Asn) + 2 tRNA(Cys) + 3 tRNA(Gln) + 12 tRNA(Gly) + 2 tRNA(His) + 10 tRNA(Ile) + 16 tRNA(Leu) + 15 tRNA(Lys) + 3 tRNA(Met) + 10 tRNA(Phe) + 7 tRNA(Pro) + 15 tRNA(Ser) + 11 tRNA(Thr) + tRNA(Trp) + 12 tRNA(Val) + 9 tRNA(Asp) + 19 tRNA (Glu) + PAS_chr2-2_0219_peptide  (cytoplasm)

15677. r_PAS_chr2-2_0220_peptide_translation
   786 H2O + 393 ATP + 393 GTP + 4 L-Tyrosyl-tRNA(Tyr) + 19 L-Alanyl-tRNA(Ala) + 5 L-Arginyl-tRNA(Arg) + 5 L-Asparaginyl-tRNA(Asn) + 2 L-Cysteinyl-tRNA(Cys) + 7 L-Glutaminyl-tRNA(Gln) + 13 Glycyl-tRNA(Gly) + 2 L-Histidyl-tRNA(His) + 12 L-Isoleucyl-tRNA(Ile) + 19 L-Leucyl-tRNA(Leu) + 14 L-Lysine-tRNA (Lys) + 2 L-Methionyl-tRNA (Met) + 13 L-Phenylalanyl-tRNA(Phe) + 12 L-Prolyl-tRNA(Pro) + 11 L-Seryl-tRNA(Ser) + 10 L-Threonyl-tRNA(Thr) + 3 L-Tryptophanyl-tRNA(Trp) + 16 L-Valyl-tRNA(Val) + 11 L-Aspartyl-tRNA(Asp) + 16 L-Glutamyl-tRNA(Glu) → 786 H+ + 786 Phosphate + 393 ADP + 393 GDP + 4 tRNA(Tyr) + 19 tRNA(Ala) + 5 tRNA(Arg) + 5 tRNA(Asn) + 2 tRNA(Cys) + 7 tRNA(Gln) + 13 tRNA(Gly) + 2 tRNA(His) + 12 tRNA(Ile) + 19 tRNA(Leu) + 14 tRNA(Lys) + 2 tRNA(Met) + 13 tRNA(Phe) + 12 tRNA(Pro) + 11 tRNA(Ser) + 10 tRNA(Thr) + 3 tRNA(Trp) + 16 tRNA(Val) + 11 tRNA(Asp) + 16 tRNA (Glu) + PAS_chr2-2_0220_peptide  (cytoplasm)

15678. r_PAS_chr2-2_0227_peptide_translation
   1378 H2O + 689 ATP + 689 GTP + 19 L-Tyrosyl-tRNA(Tyr) + 14 L-Alanyl-tRNA(Ala) + 15 L-Arginyl-tRNA(Arg) + 19 L-Asparaginyl-tRNA(Asn) + 5 L-Cysteinyl-tRNA(Cys) + 15 L-Glutaminyl-tRNA(Gln) + 14 Glycyl-tRNA(Gly) + 5 L-Histidyl-tRNA(His) + 28 L-Isoleucyl-tRNA(Ile) + 38 L-Leucyl-tRNA(Leu) + 14 L-Lysine-tRNA (Lys) + 8 L-Methionyl-tRNA (Met) + 17 L-Phenylalanyl-tRNA(Phe) + 11 L-Prolyl-tRNA(Pro) + 28 L-Seryl-tRNA(Ser) + 25 L-Threonyl-tRNA(Thr) + 4 L-Tryptophanyl-tRNA(Trp) + 13 L-Valyl-tRNA(Val) + 27 L-Aspartyl-tRNA(Asp) + 25 L-Glutamyl-tRNA(Glu) → 1378 H+ + 1378 Phosphate + 689 ADP + 689 GDP + 19 tRNA(Tyr) + 14 tRNA(Ala) + 15 tRNA(Arg) + 19 tRNA(Asn) + 5 tRNA(Cys) + 15 tRNA(Gln) + 14 tRNA(Gly) + 5 tRNA(His) + 28 tRNA(Ile) + 38 tRNA(Leu) + 14 tRNA(Lys) + 8 tRNA(Met) + 17 tRNA(Phe) + 11 tRNA(Pro) + 28 tRNA(Ser) + 25 tRNA(Thr) + 4 tRNA(Trp) + 13 tRNA(Val) + 27 tRNA(Asp) + 25 tRNA (Glu) + PAS_chr2-2_0227_peptide  (cytoplasm)

15679. r_PAS_chr2-2_0230_peptide_translation
   3950 H2O + 1975 ATP + 1975 GTP + 24 L-Tyrosyl-tRNA(Tyr) + 87 L-Alanyl-tRNA(Ala) + 35 L-Arginyl-tRNA(Arg) + 38 L-Asparaginyl-tRNA(Asn) + 15 L-Cysteinyl-tRNA(Cys) + 27 L-Glutaminyl-tRNA(Gln) + 63 Glycyl-tRNA(Gly) + 18 L-Histidyl-tRNA(His) + 71 L-Isoleucyl-tRNA(Ile) + 95 L-Leucyl-tRNA(Leu) + 60 L-Lysine-tRNA (Lys) + 27 L-Methionyl-tRNA (Met) + 46 L-Phenylalanyl-tRNA(Phe) + 45 L-Prolyl-tRNA(Pro) + 92 L-Seryl-tRNA(Ser) + 62 L-Threonyl-tRNA(Thr) + 9 L-Tryptophanyl-tRNA(Trp) + 84 L-Valyl-tRNA(Val) + 41 L-Aspartyl-tRNA(Asp) + 48 L-Glutamyl-tRNA(Glu) → 3950 H+ + 3950 Phosphate + 1975 ADP + 1975 GDP + 24 tRNA(Tyr) + 87 tRNA(Ala) + 35 tRNA(Arg) + 38 tRNA(Asn) + 15 tRNA(Cys) + 27 tRNA(Gln) + 63 tRNA(Gly) + 18 tRNA(His) + 71 tRNA(Ile) + 95 tRNA(Leu) + 60 tRNA(Lys) + 27 tRNA(Met) + 46 tRNA(Phe) + 45 tRNA(Pro) + 92 tRNA(Ser) + 62 tRNA(Thr) + 9 tRNA(Trp) + 84 tRNA(Val) + 41 tRNA(Asp) + 48 tRNA (Glu) + PAS_chr2-2_0230_peptide  (cytoplasm)

15680. r_PAS_chr2-2_0235_peptide_translation
   562 H2O + 281 ATP + 281 GTP + 5 L-Tyrosyl-tRNA(Tyr) + 15 L-Alanyl-tRNA(Ala) + 11 L-Arginyl-tRNA(Arg) + 9 L-Asparaginyl-tRNA(Asn) + 3 L-Cysteinyl-tRNA(Cys) + 11 L-Glutaminyl-tRNA(Gln) + 6 Glycyl-tRNA(Gly) + 2 L-Histidyl-tRNA(His) + 12 L-Isoleucyl-tRNA(Ile) + 8 L-Leucyl-tRNA(Leu) + 11 L-Lysine-tRNA (Lys) + 2 L-Methionyl-tRNA (Met) + 3 L-Phenylalanyl-tRNA(Phe) + 9 L-Prolyl-tRNA(Pro) + 8 L-Seryl-tRNA(Ser) + 4 L-Threonyl-tRNA(Thr) + L-Tryptophanyl-tRNA(Trp) + 5 L-Valyl-tRNA(Val) + 9 L-Aspartyl-tRNA(Asp) + 6 L-Glutamyl-tRNA(Glu) → 562 H+ + 562 Phosphate + 281 ADP + 281 GDP + 5 tRNA(Tyr) + 15 tRNA(Ala) + 11 tRNA(Arg) + 9 tRNA(Asn) + 3 tRNA(Cys) + 11 tRNA(Gln) + 6 tRNA(Gly) + 2 tRNA(His) + 12 tRNA(Ile) + 8 tRNA(Leu) + 11 tRNA(Lys) + 2 tRNA(Met) + 3 tRNA(Phe) + 9 tRNA(Pro) + 8 tRNA(Ser) + 4 tRNA(Thr) + tRNA(Trp) + 5 tRNA(Val) + 9 tRNA(Asp) + 6 tRNA (Glu) + PAS_chr2-2_0235_peptide  (cytoplasm)

15681. r_PAS_chr2-2_0238_peptide_translation
   2854 H2O + 1427 ATP + 1427 GTP + 22 L-Tyrosyl-tRNA(Tyr) + 38 L-Alanyl-tRNA(Ala) + 42 L-Arginyl-tRNA(Arg) + 29 L-Asparaginyl-tRNA(Asn) + 10 L-Cysteinyl-tRNA(Cys) + 34 L-Glutaminyl-tRNA(Gln) + 44 Glycyl-tRNA(Gly) + 16 L-Histidyl-tRNA(His) + 41 L-Isoleucyl-tRNA(Ile) + 64 L-Leucyl-tRNA(Leu) + 58 L-Lysine-tRNA (Lys) + 14 L-Methionyl-tRNA (Met) + 44 L-Phenylalanyl-tRNA(Phe) + 31 L-Prolyl-tRNA(Pro) + 38 L-Seryl-tRNA(Ser) + 30 L-Threonyl-tRNA(Thr) + 13 L-Tryptophanyl-tRNA(Trp) + 38 L-Valyl-tRNA(Val) + 43 L-Aspartyl-tRNA(Asp) + 64 L-Glutamyl-tRNA(Glu) → 2854 H+ + 2854 Phosphate + 1427 ADP + 1427 GDP + 22 tRNA(Tyr) + 38 tRNA(Ala) + 42 tRNA(Arg) + 29 tRNA(Asn) + 10 tRNA(Cys) + 34 tRNA(Gln) + 44 tRNA(Gly) + 16 tRNA(His) + 41 tRNA(Ile) + 64 tRNA(Leu) + 58 tRNA(Lys) + 14 tRNA(Met) + 44 tRNA(Phe) + 31 tRNA(Pro) + 38 tRNA(Ser) + 30 tRNA(Thr) + 13 tRNA(Trp) + 38 tRNA(Val) + 43 tRNA(Asp) + 64 tRNA (Glu) + PAS_chr2-2_0238_peptide  (cytoplasm)

15682. r_PAS_chr2-2_0245_peptide_translation
   1434 H2O + 717 ATP + 717 GTP + 10 L-Tyrosyl-tRNA(Tyr) + 23 L-Alanyl-tRNA(Ala) + 12 L-Arginyl-tRNA(Arg) + 17 L-Asparaginyl-tRNA(Asn) + 4 L-Cysteinyl-tRNA(Cys) + 22 L-Glutaminyl-tRNA(Gln) + 16 Glycyl-tRNA(Gly) + 12 L-Histidyl-tRNA(His) + 30 L-Isoleucyl-tRNA(Ile) + 37 L-Leucyl-tRNA(Leu) + 25 L-Lysine-tRNA (Lys) + 9 L-Methionyl-tRNA (Met) + 12 L-Phenylalanyl-tRNA(Phe) + 17 L-Prolyl-tRNA(Pro) + 37 L-Seryl-tRNA(Ser) + 20 L-Threonyl-tRNA(Thr) + 2 L-Tryptophanyl-tRNA(Trp) + 19 L-Valyl-tRNA(Val) + 17 L-Aspartyl-tRNA(Asp) + 17 L-Glutamyl-tRNA(Glu) → 1434 H+ + 1434 Phosphate + 717 ADP + 717 GDP + 10 tRNA(Tyr) + 23 tRNA(Ala) + 12 tRNA(Arg) + 17 tRNA(Asn) + 4 tRNA(Cys) + 22 tRNA(Gln) + 16 tRNA(Gly) + 12 tRNA(His) + 30 tRNA(Ile) + 37 tRNA(Leu) + 25 tRNA(Lys) + 9 tRNA(Met) + 12 tRNA(Phe) + 17 tRNA(Pro) + 37 tRNA(Ser) + 20 tRNA(Thr) + 2 tRNA(Trp) + 19 tRNA(Val) + 17 tRNA(Asp) + 17 tRNA (Glu) + PAS_chr2-2_0245_peptide  (cytoplasm)

15683. r_PAS_chr2-2_0252_peptide_translation
   1138 H2O + 569 ATP + 569 GTP + 23 L-Tyrosyl-tRNA(Tyr) + 17 L-Alanyl-tRNA(Ala) + 13 L-Arginyl-tRNA(Arg) + 10 L-Asparaginyl-tRNA(Asn) + 4 L-Cysteinyl-tRNA(Cys) + 8 L-Glutaminyl-tRNA(Gln) + 18 Glycyl-tRNA(Gly) + 11 L-Histidyl-tRNA(His) + 20 L-Isoleucyl-tRNA(Ile) + 39 L-Leucyl-tRNA(Leu) + 8 L-Lysine-tRNA (Lys) + 6 L-Methionyl-tRNA (Met) + 20 L-Phenylalanyl-tRNA(Phe) + 7 L-Prolyl-tRNA(Pro) + 14 L-Seryl-tRNA(Ser) + 14 L-Threonyl-tRNA(Thr) + 10 L-Tryptophanyl-tRNA(Trp) + 20 L-Valyl-tRNA(Val) + 9 L-Aspartyl-tRNA(Asp) + 13 L-Glutamyl-tRNA(Glu) → 1138 H+ + 1138 Phosphate + 569 ADP + 569 GDP + 23 tRNA(Tyr) + 17 tRNA(Ala) + 13 tRNA(Arg) + 10 tRNA(Asn) + 4 tRNA(Cys) + 8 tRNA(Gln) + 18 tRNA(Gly) + 11 tRNA(His) + 20 tRNA(Ile) + 39 tRNA(Leu) + 8 tRNA(Lys) + 6 tRNA(Met) + 20 tRNA(Phe) + 7 tRNA(Pro) + 14 tRNA(Ser) + 14 tRNA(Thr) + 10 tRNA(Trp) + 20 tRNA(Val) + 9 tRNA(Asp) + 13 tRNA (Glu) + PAS_chr2-2_0252_peptide  (cytoplasm)

15684. r_PAS_chr2-2_0266_peptide_translation
   302 H2O + 151 ATP + 151 GTP + 3 L-Tyrosyl-tRNA(Tyr) + 8 L-Alanyl-tRNA(Ala) + 7 L-Arginyl-tRNA(Arg) + 2 L-Asparaginyl-tRNA(Asn) + L-Cysteinyl-tRNA(Cys) + 2 L-Glutaminyl-tRNA(Gln) + 6 Glycyl-tRNA(Gly) + 2 L-Histidyl-tRNA(His) + 3 L-Isoleucyl-tRNA(Ile) + 4 L-Leucyl-tRNA(Leu) + 4 L-Lysine-tRNA (Lys) + 4 L-Methionyl-tRNA (Met) + 8 L-Phenylalanyl-tRNA(Phe) + 6 L-Prolyl-tRNA(Pro) + 6 L-Seryl-tRNA(Ser) + 2 L-Threonyl-tRNA(Thr) + 6 L-Valyl-tRNA(Val) + L-Aspartyl-tRNA(Asp) → 302 H+ + 302 Phosphate + 151 ADP + 151 GDP + 3 tRNA(Tyr) + 8 tRNA(Ala) + 7 tRNA(Arg) + 2 tRNA(Asn) + tRNA(Cys) + 2 tRNA(Gln) + 6 tRNA(Gly) + 2 tRNA(His) + 3 tRNA(Ile) + 4 tRNA(Leu) + 4 tRNA(Lys) + 4 tRNA(Met) + 8 tRNA(Phe) + 6 tRNA(Pro) + 6 tRNA(Ser) + 2 tRNA(Thr) + 6 tRNA(Val) + tRNA(Asp) + PAS_chr2-2_0266_peptide  (cytoplasm)

15685. r_PAS_chr2-2_0267_peptide_translation
   1694 H2O + 847 ATP + 847 GTP + 6 L-Tyrosyl-tRNA(Tyr) + 45 L-Alanyl-tRNA(Ala) + 16 L-Arginyl-tRNA(Arg) + 23 L-Asparaginyl-tRNA(Asn) + 7 L-Cysteinyl-tRNA(Cys) + 14 L-Glutaminyl-tRNA(Gln) + 40 Glycyl-tRNA(Gly) + 5 L-Histidyl-tRNA(His) + 25 L-Isoleucyl-tRNA(Ile) + 32 L-Leucyl-tRNA(Leu) + 30 L-Lysine-tRNA (Lys) + 14 L-Methionyl-tRNA (Met) + 11 L-Phenylalanyl-tRNA(Phe) + 24 L-Prolyl-tRNA(Pro) + 24 L-Seryl-tRNA(Ser) + 18 L-Threonyl-tRNA(Thr) + 38 L-Valyl-tRNA(Val) + 23 L-Aspartyl-tRNA(Asp) + 28 L-Glutamyl-tRNA(Glu) → 1694 H+ + 1694 Phosphate + 847 ADP + 847 GDP + 6 tRNA(Tyr) + 45 tRNA(Ala) + 16 tRNA(Arg) + 23 tRNA(Asn) + 7 tRNA(Cys) + 14 tRNA(Gln) + 40 tRNA(Gly) + 5 tRNA(His) + 25 tRNA(Ile) + 32 tRNA(Leu) + 30 tRNA(Lys) + 14 tRNA(Met) + 11 tRNA(Phe) + 24 tRNA(Pro) + 24 tRNA(Ser) + 18 tRNA(Thr) + 38 tRNA(Val) + 23 tRNA(Asp) + 28 tRNA (Glu) + PAS_chr2-2_0267_peptide  (cytoplasm)

15686. r_PAS_chr2-2_0272_peptide_translation
   2878 H2O + 1439 ATP + 1439 GTP + 24 L-Tyrosyl-tRNA(Tyr) + 27 L-Alanyl-tRNA(Ala) + 29 L-Arginyl-tRNA(Arg) + 40 L-Asparaginyl-tRNA(Asn) + 9 L-Cysteinyl-tRNA(Cys) + 30 L-Glutaminyl-tRNA(Gln) + 30 Glycyl-tRNA(Gly) + 17 L-Histidyl-tRNA(His) + 54 L-Isoleucyl-tRNA(Ile) + 107 L-Leucyl-tRNA(Leu) + 57 L-Lysine-tRNA (Lys) + 8 L-Methionyl-tRNA (Met) + 35 L-Phenylalanyl-tRNA(Phe) + 28 L-Prolyl-tRNA(Pro) + 56 L-Seryl-tRNA(Ser) + 42 L-Threonyl-tRNA(Thr) + 6 L-Tryptophanyl-tRNA(Trp) + 38 L-Valyl-tRNA(Val) + 36 L-Aspartyl-tRNA(Asp) + 46 L-Glutamyl-tRNA(Glu) → 2878 H+ + 2878 Phosphate + 1439 ADP + 1439 GDP + 24 tRNA(Tyr) + 27 tRNA(Ala) + 29 tRNA(Arg) + 40 tRNA(Asn) + 9 tRNA(Cys) + 30 tRNA(Gln) + 30 tRNA(Gly) + 17 tRNA(His) + 54 tRNA(Ile) + 107 tRNA(Leu) + 57 tRNA(Lys) + 8 tRNA(Met) + 35 tRNA(Phe) + 28 tRNA(Pro) + 56 tRNA(Ser) + 42 tRNA(Thr) + 6 tRNA(Trp) + 38 tRNA(Val) + 36 tRNA(Asp) + 46 tRNA (Glu) + PAS_chr2-2_0272_peptide  (cytoplasm)

15687. r_PAS_chr2-2_0276_peptide_translation
   1662 H2O + 831 ATP + 831 GTP + 12 L-Tyrosyl-tRNA(Tyr) + 28 L-Alanyl-tRNA(Ala) + 10 L-Arginyl-tRNA(Arg) + 16 L-Asparaginyl-tRNA(Asn) + 10 L-Cysteinyl-tRNA(Cys) + 11 L-Glutaminyl-tRNA(Gln) + 29 Glycyl-tRNA(Gly) + 11 L-Histidyl-tRNA(His) + 33 L-Isoleucyl-tRNA(Ile) + 52 L-Leucyl-tRNA(Leu) + 13 L-Lysine-tRNA (Lys) + 12 L-Methionyl-tRNA (Met) + 38 L-Phenylalanyl-tRNA(Phe) + 24 L-Prolyl-tRNA(Pro) + 30 L-Seryl-tRNA(Ser) + 22 L-Threonyl-tRNA(Thr) + 14 L-Tryptophanyl-tRNA(Trp) + 29 L-Valyl-tRNA(Val) + 11 L-Aspartyl-tRNA(Asp) + 10 L-Glutamyl-tRNA(Glu) → 1662 H+ + 1662 Phosphate + 831 ADP + 831 GDP + 12 tRNA(Tyr) + 28 tRNA(Ala) + 10 tRNA(Arg) + 16 tRNA(Asn) + 10 tRNA(Cys) + 11 tRNA(Gln) + 29 tRNA(Gly) + 11 tRNA(His) + 33 tRNA(Ile) + 52 tRNA(Leu) + 13 tRNA(Lys) + 12 tRNA(Met) + 38 tRNA(Phe) + 24 tRNA(Pro) + 30 tRNA(Ser) + 22 tRNA(Thr) + 14 tRNA(Trp) + 29 tRNA(Val) + 11 tRNA(Asp) + 10 tRNA (Glu) + PAS_chr2-2_0276_peptide  (cytoplasm)

15688. r_PAS_chr2-2_0278_peptide_translation
   870 H2O + 435 ATP + 435 GTP + 6 L-Tyrosyl-tRNA(Tyr) + 17 L-Alanyl-tRNA(Ala) + 9 L-Arginyl-tRNA(Arg) + 6 L-Asparaginyl-tRNA(Asn) + L-Cysteinyl-tRNA(Cys) + 7 L-Glutaminyl-tRNA(Gln) + 14 Glycyl-tRNA(Gly) + 4 L-Histidyl-tRNA(His) + 10 L-Isoleucyl-tRNA(Ile) + 25 L-Leucyl-tRNA(Leu) + 24 L-Lysine-tRNA (Lys) + 3 L-Methionyl-tRNA (Met) + 13 L-Phenylalanyl-tRNA(Phe) + 10 L-Prolyl-tRNA(Pro) + 20 L-Seryl-tRNA(Ser) + 15 L-Threonyl-tRNA(Thr) + 3 L-Tryptophanyl-tRNA(Trp) + 15 L-Valyl-tRNA(Val) + 5 L-Aspartyl-tRNA(Asp) + 10 L-Glutamyl-tRNA(Glu) → 870 H+ + 870 Phosphate + 435 ADP + 435 GDP + 6 tRNA(Tyr) + 17 tRNA(Ala) + 9 tRNA(Arg) + 6 tRNA(Asn) + tRNA(Cys) + 7 tRNA(Gln) + 14 tRNA(Gly) + 4 tRNA(His) + 10 tRNA(Ile) + 25 tRNA(Leu) + 24 tRNA(Lys) + 3 tRNA(Met) + 13 tRNA(Phe) + 10 tRNA(Pro) + 20 tRNA(Ser) + 15 tRNA(Thr) + 3 tRNA(Trp) + 15 tRNA(Val) + 5 tRNA(Asp) + 10 tRNA (Glu) + PAS_chr2-2_0278_peptide  (cytoplasm)

15689. r_PAS_chr2-2_0279_peptide_translation
   1226 H2O + 613 ATP + 613 GTP + 13 L-Tyrosyl-tRNA(Tyr) + 17 L-Alanyl-tRNA(Ala) + 10 L-Arginyl-tRNA(Arg) + 19 L-Asparaginyl-tRNA(Asn) + 2 L-Cysteinyl-tRNA(Cys) + 5 L-Glutaminyl-tRNA(Gln) + 12 Glycyl-tRNA(Gly) + 9 L-Histidyl-tRNA(His) + 13 L-Isoleucyl-tRNA(Ile) + 28 L-Leucyl-tRNA(Leu) + 28 L-Lysine-tRNA (Lys) + 6 L-Methionyl-tRNA (Met) + 16 L-Phenylalanyl-tRNA(Phe) + 12 L-Prolyl-tRNA(Pro) + 27 L-Seryl-tRNA(Ser) + 25 L-Threonyl-tRNA(Thr) + 5 L-Tryptophanyl-tRNA(Trp) + 21 L-Valyl-tRNA(Val) + 24 L-Aspartyl-tRNA(Asp) + 14 L-Glutamyl-tRNA(Glu) → 1226 H+ + 1226 Phosphate + 613 ADP + 613 GDP + 13 tRNA(Tyr) + 17 tRNA(Ala) + 10 tRNA(Arg) + 19 tRNA(Asn) + 2 tRNA(Cys) + 5 tRNA(Gln) + 12 tRNA(Gly) + 9 tRNA(His) + 13 tRNA(Ile) + 28 tRNA(Leu) + 28 tRNA(Lys) + 6 tRNA(Met) + 16 tRNA(Phe) + 12 tRNA(Pro) + 27 tRNA(Ser) + 25 tRNA(Thr) + 5 tRNA(Trp) + 21 tRNA(Val) + 24 tRNA(Asp) + 14 tRNA (Glu) + PAS_chr2-2_0279_peptide  (cytoplasm)

15690. r_PAS_chr2-2_0283_peptide_translation
   614 H2O + 307 ATP + 307 GTP + 10 L-Tyrosyl-tRNA(Tyr) + 9 L-Alanyl-tRNA(Ala) + 6 L-Arginyl-tRNA(Arg) + L-Asparaginyl-tRNA(Asn) + 2 L-Cysteinyl-tRNA(Cys) + 4 L-Glutaminyl-tRNA(Gln) + 15 Glycyl-tRNA(Gly) + 6 L-Histidyl-tRNA(His) + 14 L-Isoleucyl-tRNA(Ile) + 15 L-Leucyl-tRNA(Leu) + 10 L-Lysine-tRNA (Lys) + 4 L-Methionyl-tRNA (Met) + 4 L-Phenylalanyl-tRNA(Phe) + 11 L-Prolyl-tRNA(Pro) + 9 L-Seryl-tRNA(Ser) + 8 L-Threonyl-tRNA(Thr) + 2 L-Tryptophanyl-tRNA(Trp) + 16 L-Valyl-tRNA(Val) + 4 L-Aspartyl-tRNA(Asp) + 3 L-Glutamyl-tRNA(Glu) → 614 H+ + 614 Phosphate + 307 ADP + 307 GDP + 10 tRNA(Tyr) + 9 tRNA(Ala) + 6 tRNA(Arg) + tRNA(Asn) + 2 tRNA(Cys) + 4 tRNA(Gln) + 15 tRNA(Gly) + 6 tRNA(His) + 14 tRNA(Ile) + 15 tRNA(Leu) + 10 tRNA(Lys) + 4 tRNA(Met) + 4 tRNA(Phe) + 11 tRNA(Pro) + 9 tRNA(Ser) + 8 tRNA(Thr) + 2 tRNA(Trp) + 16 tRNA(Val) + 4 tRNA(Asp) + 3 tRNA (Glu) + PAS_chr2-2_0283_peptide  (cytoplasm)

15691. r_PAS_chr2-2_0286_peptide_translation
   3070 H2O + 1535 ATP + 1535 GTP + 32 L-Tyrosyl-tRNA(Tyr) + 46 L-Alanyl-tRNA(Ala) + 37 L-Arginyl-tRNA(Arg) + 38 L-Asparaginyl-tRNA(Asn) + 16 L-Cysteinyl-tRNA(Cys) + 20 L-Glutaminyl-tRNA(Gln) + 37 Glycyl-tRNA(Gly) + 17 L-Histidyl-tRNA(His) + 47 L-Isoleucyl-tRNA(Ile) + 82 L-Leucyl-tRNA(Leu) + 54 L-Lysine-tRNA (Lys) + 18 L-Methionyl-tRNA (Met) + 37 L-Phenylalanyl-tRNA(Phe) + 37 L-Prolyl-tRNA(Pro) + 63 L-Seryl-tRNA(Ser) + 38 L-Threonyl-tRNA(Thr) + 18 L-Tryptophanyl-tRNA(Trp) + 53 L-Valyl-tRNA(Val) + 36 L-Aspartyl-tRNA(Asp) + 41 L-Glutamyl-tRNA(Glu) → 3070 H+ + 3070 Phosphate + 1535 ADP + 1535 GDP + 32 tRNA(Tyr) + 46 tRNA(Ala) + 37 tRNA(Arg) + 38 tRNA(Asn) + 16 tRNA(Cys) + 20 tRNA(Gln) + 37 tRNA(Gly) + 17 tRNA(His) + 47 tRNA(Ile) + 82 tRNA(Leu) + 54 tRNA(Lys) + 18 tRNA(Met) + 37 tRNA(Phe) + 37 tRNA(Pro) + 63 tRNA(Ser) + 38 tRNA(Thr) + 18 tRNA(Trp) + 53 tRNA(Val) + 36 tRNA(Asp) + 41 tRNA (Glu) + PAS_chr2-2_0286_peptide  (cytoplasm)

15692. r_PAS_chr2-2_0288_peptide_translation
   1314 H2O + 657 ATP + 657 GTP + 10 L-Tyrosyl-tRNA(Tyr) + 33 L-Alanyl-tRNA(Ala) + 10 L-Arginyl-tRNA(Arg) + 14 L-Asparaginyl-tRNA(Asn) + 3 L-Cysteinyl-tRNA(Cys) + 5 L-Glutaminyl-tRNA(Gln) + 28 Glycyl-tRNA(Gly) + 9 L-Histidyl-tRNA(His) + 22 L-Isoleucyl-tRNA(Ile) + 31 L-Leucyl-tRNA(Leu) + 20 L-Lysine-tRNA (Lys) + 8 L-Methionyl-tRNA (Met) + 12 L-Phenylalanyl-tRNA(Phe) + 18 L-Prolyl-tRNA(Pro) + 19 L-Seryl-tRNA(Ser) + 17 L-Threonyl-tRNA(Thr) + 4 L-Tryptophanyl-tRNA(Trp) + 23 L-Valyl-tRNA(Val) + 21 L-Aspartyl-tRNA(Asp) + 21 L-Glutamyl-tRNA(Glu) → 1314 H+ + 1314 Phosphate + 657 ADP + 657 GDP + 10 tRNA(Tyr) + 33 tRNA(Ala) + 10 tRNA(Arg) + 14 tRNA(Asn) + 3 tRNA(Cys) + 5 tRNA(Gln) + 28 tRNA(Gly) + 9 tRNA(His) + 22 tRNA(Ile) + 31 tRNA(Leu) + 20 tRNA(Lys) + 8 tRNA(Met) + 12 tRNA(Phe) + 18 tRNA(Pro) + 19 tRNA(Ser) + 17 tRNA(Thr) + 4 tRNA(Trp) + 23 tRNA(Val) + 21 tRNA(Asp) + 21 tRNA (Glu) + PAS_chr2-2_0288_peptide  (cytoplasm)

15693. r_PAS_chr2-2_0290_peptide_translation
   1102 H2O + 551 ATP + 551 GTP + 7 L-Tyrosyl-tRNA(Tyr) + 17 L-Alanyl-tRNA(Ala) + 16 L-Arginyl-tRNA(Arg) + 12 L-Asparaginyl-tRNA(Asn) + 5 L-Cysteinyl-tRNA(Cys) + 15 L-Glutaminyl-tRNA(Gln) + 13 Glycyl-tRNA(Gly) + 6 L-Histidyl-tRNA(His) + 12 L-Isoleucyl-tRNA(Ile) + 14 L-Leucyl-tRNA(Leu) + 22 L-Lysine-tRNA (Lys) + 6 L-Methionyl-tRNA (Met) + 8 L-Phenylalanyl-tRNA(Phe) + 22 L-Prolyl-tRNA(Pro) + 32 L-Seryl-tRNA(Ser) + 7 L-Threonyl-tRNA(Thr) + 11 L-Tryptophanyl-tRNA(Trp) + 15 L-Valyl-tRNA(Val) + 16 L-Aspartyl-tRNA(Asp) + 19 L-Glutamyl-tRNA(Glu) → 1102 H+ + 1102 Phosphate + 551 ADP + 551 GDP + 7 tRNA(Tyr) + 17 tRNA(Ala) + 16 tRNA(Arg) + 12 tRNA(Asn) + 5 tRNA(Cys) + 15 tRNA(Gln) + 13 tRNA(Gly) + 6 tRNA(His) + 12 tRNA(Ile) + 14 tRNA(Leu) + 22 tRNA(Lys) + 6 tRNA(Met) + 8 tRNA(Phe) + 22 tRNA(Pro) + 32 tRNA(Ser) + 7 tRNA(Thr) + 11 tRNA(Trp) + 15 tRNA(Val) + 16 tRNA(Asp) + 19 tRNA (Glu) + PAS_chr2-2_0290_peptide  (cytoplasm)

15694. r_PAS_chr2-2_0293_peptide_translation
   1110 H2O + 555 ATP + 555 GTP + 9 L-Tyrosyl-tRNA(Tyr) + 19 L-Alanyl-tRNA(Ala) + 14 L-Arginyl-tRNA(Arg) + 13 L-Asparaginyl-tRNA(Asn) + 3 L-Cysteinyl-tRNA(Cys) + 10 L-Glutaminyl-tRNA(Gln) + 16 Glycyl-tRNA(Gly) + 7 L-Histidyl-tRNA(His) + 5 L-Isoleucyl-tRNA(Ile) + 21 L-Leucyl-tRNA(Leu) + 20 L-Lysine-tRNA (Lys) + 9 L-Methionyl-tRNA (Met) + 11 L-Phenylalanyl-tRNA(Phe) + 23 L-Prolyl-tRNA(Pro) + 21 L-Seryl-tRNA(Ser) + 14 L-Threonyl-tRNA(Thr) + 9 L-Tryptophanyl-tRNA(Trp) + 16 L-Valyl-tRNA(Val) + 21 L-Aspartyl-tRNA(Asp) + 16 L-Glutamyl-tRNA(Glu) → 1110 H+ + 1110 Phosphate + 555 ADP + 555 GDP + 9 tRNA(Tyr) + 19 tRNA(Ala) + 14 tRNA(Arg) + 13 tRNA(Asn) + 3 tRNA(Cys) + 10 tRNA(Gln) + 16 tRNA(Gly) + 7 tRNA(His) + 5 tRNA(Ile) + 21 tRNA(Leu) + 20 tRNA(Lys) + 9 tRNA(Met) + 11 tRNA(Phe) + 23 tRNA(Pro) + 21 tRNA(Ser) + 14 tRNA(Thr) + 9 tRNA(Trp) + 16 tRNA(Val) + 21 tRNA(Asp) + 16 tRNA (Glu) + PAS_chr2-2_0293_peptide  (cytoplasm)

15695. r_PAS_chr2-2_0294_peptide_translation
   1590 H2O + 795 ATP + 795 GTP + 21 L-Tyrosyl-tRNA(Tyr) + 34 L-Alanyl-tRNA(Ala) + 21 L-Arginyl-tRNA(Arg) + 15 L-Asparaginyl-tRNA(Asn) + 6 L-Cysteinyl-tRNA(Cys) + 15 L-Glutaminyl-tRNA(Gln) + 37 Glycyl-tRNA(Gly) + 6 L-Histidyl-tRNA(His) + 15 L-Isoleucyl-tRNA(Ile) + 25 L-Leucyl-tRNA(Leu) + 27 L-Lysine-tRNA (Lys) + 19 L-Methionyl-tRNA (Met) + 17 L-Phenylalanyl-tRNA(Phe) + 15 L-Prolyl-tRNA(Pro) + 30 L-Seryl-tRNA(Ser) + 20 L-Threonyl-tRNA(Thr) + 3 L-Tryptophanyl-tRNA(Trp) + 25 L-Valyl-tRNA(Val) + 14 L-Aspartyl-tRNA(Asp) + 32 L-Glutamyl-tRNA(Glu) → 1590 H+ + 1590 Phosphate + 795 ADP + 795 GDP + 21 tRNA(Tyr) + 34 tRNA(Ala) + 21 tRNA(Arg) + 15 tRNA(Asn) + 6 tRNA(Cys) + 15 tRNA(Gln) + 37 tRNA(Gly) + 6 tRNA(His) + 15 tRNA(Ile) + 25 tRNA(Leu) + 27 tRNA(Lys) + 19 tRNA(Met) + 17 tRNA(Phe) + 15 tRNA(Pro) + 30 tRNA(Ser) + 20 tRNA(Thr) + 3 tRNA(Trp) + 25 tRNA(Val) + 14 tRNA(Asp) + 32 tRNA (Glu) + PAS_chr2-2_0294_peptide  (cytoplasm)

15696. r_PAS_chr2-2_0302_peptide_translation
   3106 H2O + 1553 ATP + 1553 GTP + 20 L-Tyrosyl-tRNA(Tyr) + 42 L-Alanyl-tRNA(Ala) + 35 L-Arginyl-tRNA(Arg) + 43 L-Asparaginyl-tRNA(Asn) + 7 L-Cysteinyl-tRNA(Cys) + 26 L-Glutaminyl-tRNA(Gln) + 46 Glycyl-tRNA(Gly) + 24 L-Histidyl-tRNA(His) + 66 L-Isoleucyl-tRNA(Ile) + 69 L-Leucyl-tRNA(Leu) + 47 L-Lysine-tRNA (Lys) + 10 L-Methionyl-tRNA (Met) + 36 L-Phenylalanyl-tRNA(Phe) + 31 L-Prolyl-tRNA(Pro) + 70 L-Seryl-tRNA(Ser) + 46 L-Threonyl-tRNA(Thr) + 3 L-Tryptophanyl-tRNA(Trp) + 57 L-Valyl-tRNA(Val) + 45 L-Aspartyl-tRNA(Asp) + 53 L-Glutamyl-tRNA(Glu) → 3106 H+ + 3106 Phosphate + 1553 ADP + 1553 GDP + 20 tRNA(Tyr) + 42 tRNA(Ala) + 35 tRNA(Arg) + 43 tRNA(Asn) + 7 tRNA(Cys) + 26 tRNA(Gln) + 46 tRNA(Gly) + 24 tRNA(His) + 66 tRNA(Ile) + 69 tRNA(Leu) + 47 tRNA(Lys) + 10 tRNA(Met) + 36 tRNA(Phe) + 31 tRNA(Pro) + 70 tRNA(Ser) + 46 tRNA(Thr) + 3 tRNA(Trp) + 57 tRNA(Val) + 45 tRNA(Asp) + 53 tRNA (Glu) + PAS_chr2-2_0302_peptide  (cytoplasm)

15697. r_PAS_chr2-2_0303_peptide_translation
   1858 H2O + 929 ATP + 929 GTP + 10 L-Tyrosyl-tRNA(Tyr) + 30 L-Alanyl-tRNA(Ala) + 23 L-Arginyl-tRNA(Arg) + 22 L-Asparaginyl-tRNA(Asn) + 2 L-Cysteinyl-tRNA(Cys) + 15 L-Glutaminyl-tRNA(Gln) + 36 Glycyl-tRNA(Gly) + 10 L-Histidyl-tRNA(His) + 24 L-Isoleucyl-tRNA(Ile) + 54 L-Leucyl-tRNA(Leu) + 19 L-Lysine-tRNA (Lys) + 11 L-Methionyl-tRNA (Met) + 20 L-Phenylalanyl-tRNA(Phe) + 25 L-Prolyl-tRNA(Pro) + 39 L-Seryl-tRNA(Ser) + 33 L-Threonyl-tRNA(Thr) + 8 L-Tryptophanyl-tRNA(Trp) + 33 L-Valyl-tRNA(Val) + 24 L-Aspartyl-tRNA(Asp) + 26 L-Glutamyl-tRNA(Glu) → 1858 H+ + 1858 Phosphate + 929 ADP + 929 GDP + 10 tRNA(Tyr) + 30 tRNA(Ala) + 23 tRNA(Arg) + 22 tRNA(Asn) + 2 tRNA(Cys) + 15 tRNA(Gln) + 36 tRNA(Gly) + 10 tRNA(His) + 24 tRNA(Ile) + 54 tRNA(Leu) + 19 tRNA(Lys) + 11 tRNA(Met) + 20 tRNA(Phe) + 25 tRNA(Pro) + 39 tRNA(Ser) + 33 tRNA(Thr) + 8 tRNA(Trp) + 33 tRNA(Val) + 24 tRNA(Asp) + 26 tRNA (Glu) + PAS_chr2-2_0303_peptide  (cytoplasm)

15698. r_PAS_chr2-2_0309_peptide_translation
   586 H2O + 293 ATP + 293 GTP + 7 L-Tyrosyl-tRNA(Tyr) + 6 L-Alanyl-tRNA(Ala) + 5 L-Arginyl-tRNA(Arg) + 8 L-Asparaginyl-tRNA(Asn) + L-Cysteinyl-tRNA(Cys) + 3 L-Glutaminyl-tRNA(Gln) + 9 Glycyl-tRNA(Gly) + 9 L-Isoleucyl-tRNA(Ile) + 15 L-Leucyl-tRNA(Leu) + 10 L-Lysine-tRNA (Lys) + 5 L-Methionyl-tRNA (Met) + 7 L-Phenylalanyl-tRNA(Phe) + 4 L-Prolyl-tRNA(Pro) + 16 L-Seryl-tRNA(Ser) + 9 L-Threonyl-tRNA(Thr) + L-Tryptophanyl-tRNA(Trp) + 9 L-Valyl-tRNA(Val) + 15 L-Aspartyl-tRNA(Asp) + 7 L-Glutamyl-tRNA(Glu) → 586 H+ + 586 Phosphate + 293 ADP + 293 GDP + 7 tRNA(Tyr) + 6 tRNA(Ala) + 5 tRNA(Arg) + 8 tRNA(Asn) + tRNA(Cys) + 3 tRNA(Gln) + 9 tRNA(Gly) + 9 tRNA(Ile) + 15 tRNA(Leu) + 10 tRNA(Lys) + 5 tRNA(Met) + 7 tRNA(Phe) + 4 tRNA(Pro) + 16 tRNA(Ser) + 9 tRNA(Thr) + tRNA(Trp) + 9 tRNA(Val) + 15 tRNA(Asp) + 7 tRNA (Glu) + PAS_chr2-2_0309_peptide  (cytoplasm)

15699. r_PAS_chr2-2_0311_peptide_translation
   686 H2O + 343 ATP + 343 GTP + 8 L-Tyrosyl-tRNA(Tyr) + 2 L-Alanyl-tRNA(Ala) + 8 L-Arginyl-tRNA(Arg) + 12 L-Asparaginyl-tRNA(Asn) + 7 L-Cysteinyl-tRNA(Cys) + 6 L-Glutaminyl-tRNA(Gln) + 13 Glycyl-tRNA(Gly) + 6 L-Histidyl-tRNA(His) + 11 L-Isoleucyl-tRNA(Ile) + 13 L-Leucyl-tRNA(Leu) + 9 L-Lysine-tRNA (Lys) + 4 L-Methionyl-tRNA (Met) + 7 L-Phenylalanyl-tRNA(Phe) + 13 L-Prolyl-tRNA(Pro) + 5 L-Seryl-tRNA(Ser) + 10 L-Threonyl-tRNA(Thr) + 2 L-Tryptophanyl-tRNA(Trp) + 12 L-Valyl-tRNA(Val) + 10 L-Aspartyl-tRNA(Asp) + 13 L-Glutamyl-tRNA(Glu) → 686 H+ + 686 Phosphate + 343 ADP + 343 GDP + 8 tRNA(Tyr) + 2 tRNA(Ala) + 8 tRNA(Arg) + 12 tRNA(Asn) + 7 tRNA(Cys) + 6 tRNA(Gln) + 13 tRNA(Gly) + 6 tRNA(His) + 11 tRNA(Ile) + 13 tRNA(Leu) + 9 tRNA(Lys) + 4 tRNA(Met) + 7 tRNA(Phe) + 13 tRNA(Pro) + 5 tRNA(Ser) + 10 tRNA(Thr) + 2 tRNA(Trp) + 12 tRNA(Val) + 10 tRNA(Asp) + 13 tRNA (Glu) + PAS_chr2-2_0311_peptide  (cytoplasm)

15700. r_PAS_chr2-2_0314_peptide_translation
   5054 H2O + 2527 ATP + 2527 GTP + 37 L-Tyrosyl-tRNA(Tyr) + 71 L-Alanyl-tRNA(Ala) + 62 L-Arginyl-tRNA(Arg) + 75 L-Asparaginyl-tRNA(Asn) + 12 L-Cysteinyl-tRNA(Cys) + 45 L-Glutaminyl-tRNA(Gln) + 63 Glycyl-tRNA(Gly) + 33 L-Histidyl-tRNA(His) + 83 L-Isoleucyl-tRNA(Ile) + 148 L-Leucyl-tRNA(Leu) + 91 L-Lysine-tRNA (Lys) + 19 L-Methionyl-tRNA (Met) + 49 L-Phenylalanyl-tRNA(Phe) + 57 L-Prolyl-tRNA(Pro) + 112 L-Seryl-tRNA(Ser) + 59 L-Threonyl-tRNA(Thr) + 10 L-Tryptophanyl-tRNA(Trp) + 74 L-Valyl-tRNA(Val) + 76 L-Aspartyl-tRNA(Asp) + 87 L-Glutamyl-tRNA(Glu) → 5054 H+ + 5054 Phosphate + 2527 ADP + 2527 GDP + 37 tRNA(Tyr) + 71 tRNA(Ala) + 62 tRNA(Arg) + 75 tRNA(Asn) + 12 tRNA(Cys) + 45 tRNA(Gln) + 63 tRNA(Gly) + 33 tRNA(His) + 83 tRNA(Ile) + 148 tRNA(Leu) + 91 tRNA(Lys) + 19 tRNA(Met) + 49 tRNA(Phe) + 57 tRNA(Pro) + 112 tRNA(Ser) + 59 tRNA(Thr) + 10 tRNA(Trp) + 74 tRNA(Val) + 76 tRNA(Asp) + 87 tRNA (Glu) + PAS_chr2-2_0314_peptide  (cytoplasm)

15701. r_PAS_chr2-2_0317_peptide_translation
   1730 H2O + 865 ATP + 865 GTP + 16 L-Tyrosyl-tRNA(Tyr) + 26 L-Alanyl-tRNA(Ala) + 17 L-Arginyl-tRNA(Arg) + 18 L-Asparaginyl-tRNA(Asn) + 8 L-Cysteinyl-tRNA(Cys) + 22 L-Glutaminyl-tRNA(Gln) + 24 Glycyl-tRNA(Gly) + 16 L-Histidyl-tRNA(His) + 37 L-Isoleucyl-tRNA(Ile) + 38 L-Leucyl-tRNA(Leu) + 28 L-Lysine-tRNA (Lys) + 13 L-Methionyl-tRNA (Met) + 17 L-Phenylalanyl-tRNA(Phe) + 17 L-Prolyl-tRNA(Pro) + 31 L-Seryl-tRNA(Ser) + 21 L-Threonyl-tRNA(Thr) + 8 L-Tryptophanyl-tRNA(Trp) + 22 L-Valyl-tRNA(Val) + 21 L-Aspartyl-tRNA(Asp) + 32 L-Glutamyl-tRNA(Glu) → 1730 H+ + 1730 Phosphate + 865 ADP + 865 GDP + 16 tRNA(Tyr) + 26 tRNA(Ala) + 17 tRNA(Arg) + 18 tRNA(Asn) + 8 tRNA(Cys) + 22 tRNA(Gln) + 24 tRNA(Gly) + 16 tRNA(His) + 37 tRNA(Ile) + 38 tRNA(Leu) + 28 tRNA(Lys) + 13 tRNA(Met) + 17 tRNA(Phe) + 17 tRNA(Pro) + 31 tRNA(Ser) + 21 tRNA(Thr) + 8 tRNA(Trp) + 22 tRNA(Val) + 21 tRNA(Asp) + 32 tRNA (Glu) + PAS_chr2-2_0317_peptide  (cytoplasm)

15702. r_PAS_chr2-2_0318_peptide_translation
   1754 H2O + 877 ATP + 877 GTP + 10 L-Tyrosyl-tRNA(Tyr) + 30 L-Alanyl-tRNA(Ala) + 14 L-Arginyl-tRNA(Arg) + 19 L-Asparaginyl-tRNA(Asn) + 5 L-Cysteinyl-tRNA(Cys) + 17 L-Glutaminyl-tRNA(Gln) + 30 Glycyl-tRNA(Gly) + 9 L-Histidyl-tRNA(His) + 27 L-Isoleucyl-tRNA(Ile) + 44 L-Leucyl-tRNA(Leu) + 27 L-Lysine-tRNA (Lys) + 12 L-Methionyl-tRNA (Met) + 23 L-Phenylalanyl-tRNA(Phe) + 17 L-Prolyl-tRNA(Pro) + 44 L-Seryl-tRNA(Ser) + 25 L-Threonyl-tRNA(Thr) + 5 L-Tryptophanyl-tRNA(Trp) + 28 L-Valyl-tRNA(Val) + 25 L-Aspartyl-tRNA(Asp) + 27 L-Glutamyl-tRNA(Glu) → 1754 H+ + 1754 Phosphate + 877 ADP + 877 GDP + 10 tRNA(Tyr) + 30 tRNA(Ala) + 14 tRNA(Arg) + 19 tRNA(Asn) + 5 tRNA(Cys) + 17 tRNA(Gln) + 30 tRNA(Gly) + 9 tRNA(His) + 27 tRNA(Ile) + 44 tRNA(Leu) + 27 tRNA(Lys) + 12 tRNA(Met) + 23 tRNA(Phe) + 17 tRNA(Pro) + 44 tRNA(Ser) + 25 tRNA(Thr) + 5 tRNA(Trp) + 28 tRNA(Val) + 25 tRNA(Asp) + 27 tRNA (Glu) + PAS_chr2-2_0318_peptide  (cytoplasm)

15703. r_PAS_chr2-2_0322_peptide_translation
   862 H2O + 431 ATP + 431 GTP + 10 L-Tyrosyl-tRNA(Tyr) + 9 L-Alanyl-tRNA(Ala) + 6 L-Arginyl-tRNA(Arg) + 15 L-Asparaginyl-tRNA(Asn) + 4 L-Cysteinyl-tRNA(Cys) + 7 L-Glutaminyl-tRNA(Gln) + 10 Glycyl-tRNA(Gly) + 14 L-Histidyl-tRNA(His) + 16 L-Isoleucyl-tRNA(Ile) + 20 L-Leucyl-tRNA(Leu) + 20 L-Lysine-tRNA (Lys) + 5 L-Methionyl-tRNA (Met) + 4 L-Phenylalanyl-tRNA(Phe) + 8 L-Prolyl-tRNA(Pro) + 20 L-Seryl-tRNA(Ser) + 7 L-Threonyl-tRNA(Thr) + 3 L-Tryptophanyl-tRNA(Trp) + 11 L-Valyl-tRNA(Val) + 9 L-Aspartyl-tRNA(Asp) + 17 L-Glutamyl-tRNA(Glu) → 862 H+ + 862 Phosphate + 431 ADP + 431 GDP + 10 tRNA(Tyr) + 9 tRNA(Ala) + 6 tRNA(Arg) + 15 tRNA(Asn) + 4 tRNA(Cys) + 7 tRNA(Gln) + 10 tRNA(Gly) + 14 tRNA(His) + 16 tRNA(Ile) + 20 tRNA(Leu) + 20 tRNA(Lys) + 5 tRNA(Met) + 4 tRNA(Phe) + 8 tRNA(Pro) + 20 tRNA(Ser) + 7 tRNA(Thr) + 3 tRNA(Trp) + 11 tRNA(Val) + 9 tRNA(Asp) + 17 tRNA (Glu) + PAS_chr2-2_0322_peptide  (cytoplasm)

15704. r_PAS_chr2-2_0329_peptide_translation
   1930 H2O + 965 ATP + 965 GTP + 13 L-Tyrosyl-tRNA(Tyr) + 43 L-Alanyl-tRNA(Ala) + 27 L-Arginyl-tRNA(Arg) + 13 L-Asparaginyl-tRNA(Asn) + 5 L-Cysteinyl-tRNA(Cys) + 16 L-Glutaminyl-tRNA(Gln) + 22 Glycyl-tRNA(Gly) + 14 L-Histidyl-tRNA(His) + 32 L-Isoleucyl-tRNA(Ile) + 52 L-Leucyl-tRNA(Leu) + 31 L-Lysine-tRNA (Lys) + 13 L-Methionyl-tRNA (Met) + 17 L-Phenylalanyl-tRNA(Phe) + 16 L-Prolyl-tRNA(Pro) + 33 L-Seryl-tRNA(Ser) + 30 L-Threonyl-tRNA(Thr) + 7 L-Tryptophanyl-tRNA(Trp) + 28 L-Valyl-tRNA(Val) + 33 L-Aspartyl-tRNA(Asp) + 37 L-Glutamyl-tRNA(Glu) → 1930 H+ + 1930 Phosphate + 965 ADP + 965 GDP + 13 tRNA(Tyr) + 43 tRNA(Ala) + 27 tRNA(Arg) + 13 tRNA(Asn) + 5 tRNA(Cys) + 16 tRNA(Gln) + 22 tRNA(Gly) + 14 tRNA(His) + 32 tRNA(Ile) + 52 tRNA(Leu) + 31 tRNA(Lys) + 13 tRNA(Met) + 17 tRNA(Phe) + 16 tRNA(Pro) + 33 tRNA(Ser) + 30 tRNA(Thr) + 7 tRNA(Trp) + 28 tRNA(Val) + 33 tRNA(Asp) + 37 tRNA (Glu) + PAS_chr2-2_0329_peptide  (cytoplasm)

15705. r_PAS_chr2-2_0330_peptide_translation
   1518 H2O + 759 ATP + 759 GTP + 18 L-Tyrosyl-tRNA(Tyr) + 27 L-Alanyl-tRNA(Ala) + 14 L-Arginyl-tRNA(Arg) + 11 L-Asparaginyl-tRNA(Asn) + 7 L-Cysteinyl-tRNA(Cys) + 6 L-Glutaminyl-tRNA(Gln) + 17 Glycyl-tRNA(Gly) + 8 L-Histidyl-tRNA(His) + 29 L-Isoleucyl-tRNA(Ile) + 48 L-Leucyl-tRNA(Leu) + 11 L-Lysine-tRNA (Lys) + 12 L-Methionyl-tRNA (Met) + 31 L-Phenylalanyl-tRNA(Phe) + 25 L-Prolyl-tRNA(Pro) + 37 L-Seryl-tRNA(Ser) + 21 L-Threonyl-tRNA(Thr) + 13 L-Tryptophanyl-tRNA(Trp) + 22 L-Valyl-tRNA(Val) + 14 L-Aspartyl-tRNA(Asp) + 8 L-Glutamyl-tRNA(Glu) → 1518 H+ + 1518 Phosphate + 759 ADP + 759 GDP + 18 tRNA(Tyr) + 27 tRNA(Ala) + 14 tRNA(Arg) + 11 tRNA(Asn) + 7 tRNA(Cys) + 6 tRNA(Gln) + 17 tRNA(Gly) + 8 tRNA(His) + 29 tRNA(Ile) + 48 tRNA(Leu) + 11 tRNA(Lys) + 12 tRNA(Met) + 31 tRNA(Phe) + 25 tRNA(Pro) + 37 tRNA(Ser) + 21 tRNA(Thr) + 13 tRNA(Trp) + 22 tRNA(Val) + 14 tRNA(Asp) + 8 tRNA (Glu) + PAS_chr2-2_0330_peptide  (cytoplasm)

15706. r_PAS_chr2-2_0337_peptide_translation
   1302 H2O + 651 ATP + 651 GTP + 11 L-Tyrosyl-tRNA(Tyr) + 37 L-Alanyl-tRNA(Ala) + 10 L-Arginyl-tRNA(Arg) + 10 L-Asparaginyl-tRNA(Asn) + 4 L-Cysteinyl-tRNA(Cys) + 9 L-Glutaminyl-tRNA(Gln) + 19 Glycyl-tRNA(Gly) + L-Histidyl-tRNA(His) + 25 L-Isoleucyl-tRNA(Ile) + 33 L-Leucyl-tRNA(Leu) + 30 L-Lysine-tRNA (Lys) + 4 L-Methionyl-tRNA (Met) + 13 L-Phenylalanyl-tRNA(Phe) + 8 L-Prolyl-tRNA(Pro) + 23 L-Seryl-tRNA(Ser) + 17 L-Threonyl-tRNA(Thr) + 2 L-Tryptophanyl-tRNA(Trp) + 21 L-Valyl-tRNA(Val) + 20 L-Aspartyl-tRNA(Asp) + 28 L-Glutamyl-tRNA(Glu) → 1302 H+ + 1302 Phosphate + 651 ADP + 651 GDP + 11 tRNA(Tyr) + 37 tRNA(Ala) + 10 tRNA(Arg) + 10 tRNA(Asn) + 4 tRNA(Cys) + 9 tRNA(Gln) + 19 tRNA(Gly) + tRNA(His) + 25 tRNA(Ile) + 33 tRNA(Leu) + 30 tRNA(Lys) + 4 tRNA(Met) + 13 tRNA(Phe) + 8 tRNA(Pro) + 23 tRNA(Ser) + 17 tRNA(Thr) + 2 tRNA(Trp) + 21 tRNA(Val) + 20 tRNA(Asp) + 28 tRNA (Glu) + PAS_chr2-2_0337_peptide  (cytoplasm)

15707. r_PAS_chr2-2_0338_peptide_translation
   1414 H2O + 707 ATP + 707 GTP + 11 L-Tyrosyl-tRNA(Tyr) + 38 L-Alanyl-tRNA(Ala) + 14 L-Arginyl-tRNA(Arg) + 14 L-Asparaginyl-tRNA(Asn) + 4 L-Cysteinyl-tRNA(Cys) + 16 L-Glutaminyl-tRNA(Gln) + 16 Glycyl-tRNA(Gly) + L-Histidyl-tRNA(His) + 23 L-Isoleucyl-tRNA(Ile) + 33 L-Leucyl-tRNA(Leu) + 24 L-Lysine-tRNA (Lys) + 5 L-Methionyl-tRNA (Met) + 17 L-Phenylalanyl-tRNA(Phe) + 12 L-Prolyl-tRNA(Pro) + 22 L-Seryl-tRNA(Ser) + 23 L-Threonyl-tRNA(Thr) + 2 L-Tryptophanyl-tRNA(Trp) + 30 L-Valyl-tRNA(Val) + 21 L-Aspartyl-tRNA(Asp) + 27 L-Glutamyl-tRNA(Glu) → 1414 H+ + 1414 Phosphate + 707 ADP + 707 GDP + 11 tRNA(Tyr) + 38 tRNA(Ala) + 14 tRNA(Arg) + 14 tRNA(Asn) + 4 tRNA(Cys) + 16 tRNA(Gln) + 16 tRNA(Gly) + tRNA(His) + 23 tRNA(Ile) + 33 tRNA(Leu) + 24 tRNA(Lys) + 5 tRNA(Met) + 17 tRNA(Phe) + 12 tRNA(Pro) + 22 tRNA(Ser) + 23 tRNA(Thr) + 2 tRNA(Trp) + 30 tRNA(Val) + 21 tRNA(Asp) + 27 tRNA (Glu) + PAS_chr2-2_0338_peptide  (cytoplasm)

15708. r_PAS_chr2-2_0343_peptide_translation
   2462 H2O + 1231 ATP + 1231 GTP + 18 L-Tyrosyl-tRNA(Tyr) + 39 L-Alanyl-tRNA(Ala) + 29 L-Arginyl-tRNA(Arg) + 25 L-Asparaginyl-tRNA(Asn) + 9 L-Cysteinyl-tRNA(Cys) + 13 L-Glutaminyl-tRNA(Gln) + 53 Glycyl-tRNA(Gly) + 12 L-Histidyl-tRNA(His) + 47 L-Isoleucyl-tRNA(Ile) + 77 L-Leucyl-tRNA(Leu) + 26 L-Lysine-tRNA (Lys) + 14 L-Methionyl-tRNA (Met) + 39 L-Phenylalanyl-tRNA(Phe) + 26 L-Prolyl-tRNA(Pro) + 63 L-Seryl-tRNA(Ser) + 28 L-Threonyl-tRNA(Thr) + 6 L-Tryptophanyl-tRNA(Trp) + 47 L-Valyl-tRNA(Val) + 22 L-Aspartyl-tRNA(Asp) + 22 L-Glutamyl-tRNA(Glu) → 2462 H+ + 2462 Phosphate + 1231 ADP + 1231 GDP + 18 tRNA(Tyr) + 39 tRNA(Ala) + 29 tRNA(Arg) + 25 tRNA(Asn) + 9 tRNA(Cys) + 13 tRNA(Gln) + 53 tRNA(Gly) + 12 tRNA(His) + 47 tRNA(Ile) + 77 tRNA(Leu) + 26 tRNA(Lys) + 14 tRNA(Met) + 39 tRNA(Phe) + 26 tRNA(Pro) + 63 tRNA(Ser) + 28 tRNA(Thr) + 6 tRNA(Trp) + 47 tRNA(Val) + 22 tRNA(Asp) + 22 tRNA (Glu) + PAS_chr2-2_0343_peptide  (cytoplasm)

15709. r_PAS_chr2-2_0346_peptide_translation
   546 H2O + 273 ATP + 273 GTP + 4 L-Tyrosyl-tRNA(Tyr) + 10 L-Alanyl-tRNA(Ala) + 5 L-Arginyl-tRNA(Arg) + 5 L-Asparaginyl-tRNA(Asn) + 2 L-Cysteinyl-tRNA(Cys) + 8 L-Glutaminyl-tRNA(Gln) + 6 Glycyl-tRNA(Gly) + 4 L-Histidyl-tRNA(His) + 9 L-Isoleucyl-tRNA(Ile) + 20 L-Leucyl-tRNA(Leu) + 5 L-Lysine-tRNA (Lys) + 2 L-Methionyl-tRNA (Met) + 15 L-Phenylalanyl-tRNA(Phe) + 4 L-Prolyl-tRNA(Pro) + 14 L-Seryl-tRNA(Ser) + 11 L-Threonyl-tRNA(Thr) + 7 L-Valyl-tRNA(Val) + L-Aspartyl-tRNA(Asp) + 4 L-Glutamyl-tRNA(Glu) → 546 H+ + 546 Phosphate + 273 ADP + 273 GDP + 4 tRNA(Tyr) + 10 tRNA(Ala) + 5 tRNA(Arg) + 5 tRNA(Asn) + 2 tRNA(Cys) + 8 tRNA(Gln) + 6 tRNA(Gly) + 4 tRNA(His) + 9 tRNA(Ile) + 20 tRNA(Leu) + 5 tRNA(Lys) + 2 tRNA(Met) + 15 tRNA(Phe) + 4 tRNA(Pro) + 14 tRNA(Ser) + 11 tRNA(Thr) + 7 tRNA(Val) + tRNA(Asp) + 4 tRNA (Glu) + PAS_chr2-2_0346_peptide  (cytoplasm)

15710. r_PAS_chr2-2_0349_peptide_translation
   5774 H2O + 2887 ATP + 2887 GTP + 45 L-Tyrosyl-tRNA(Tyr) + 76 L-Alanyl-tRNA(Ala) + 85 L-Arginyl-tRNA(Arg) + 64 L-Asparaginyl-tRNA(Asn) + 22 L-Cysteinyl-tRNA(Cys) + 73 L-Glutaminyl-tRNA(Gln) + 89 Glycyl-tRNA(Gly) + 23 L-Histidyl-tRNA(His) + 80 L-Isoleucyl-tRNA(Ile) + 142 L-Leucyl-tRNA(Leu) + 98 L-Lysine-tRNA (Lys) + 27 L-Methionyl-tRNA (Met) + 46 L-Phenylalanyl-tRNA(Phe) + 63 L-Prolyl-tRNA(Pro) + 125 L-Seryl-tRNA(Ser) + 78 L-Threonyl-tRNA(Thr) + 8 L-Tryptophanyl-tRNA(Trp) + 99 L-Valyl-tRNA(Val) + 98 L-Aspartyl-tRNA(Asp) + 102 L-Glutamyl-tRNA(Glu) → 5774 H+ + 5774 Phosphate + 2887 ADP + 2887 GDP + 45 tRNA(Tyr) + 76 tRNA(Ala) + 85 tRNA(Arg) + 64 tRNA(Asn) + 22 tRNA(Cys) + 73 tRNA(Gln) + 89 tRNA(Gly) + 23 tRNA(His) + 80 tRNA(Ile) + 142 tRNA(Leu) + 98 tRNA(Lys) + 27 tRNA(Met) + 46 tRNA(Phe) + 63 tRNA(Pro) + 125 tRNA(Ser) + 78 tRNA(Thr) + 8 tRNA(Trp) + 99 tRNA(Val) + 98 tRNA(Asp) + 102 tRNA (Glu) + PAS_chr2-2_0349_peptide  (cytoplasm)